One subsystem of 1953132.0 (lanl/friendlyNets), a genome-scale metabolic model of Armatimonadetes bacterium UBA5352: 7 reactions and 4 genes.
The model file names no subsystems; reactions are grouped by the subsystem or pathway that their identifiers have in BiGG, VMH, KEGG or MetaCyc, so a group may be only a fragment of its pathway.

1. 5-methyltetrahydrofolate:NADP+ oxidoreductase, EC 1.5.1.20
   5-Methyltetrahydrofolate + NADP <=> 5-10-Methylenetetrahydrofolate + NADPH + H+  (cytosol)
   Genes: MCX8052897.1

2. 5,10-methylenetetrahydrofolate:NADP+ oxidoreductase, EC 1.5.1.5
   NADP + 5-10-Methylenetetrahydrofolate <=> 5-10-Methenyltetrahydrofolate + NADPH  (cytosol)
   Genes: MCX8052182.1

3. 5,10-Methenyltetrahydrofolate 5-hydrolase(decyclizing), EC 3.5.4.9
   H2O + 5-10-Methenyltetrahydrofolate <=> 10-Formyltetrahydrofolate + H+  (cytosol)
   Genes: MCX8052182.1

4. S-Aminomethyldihydrolipoylprotein:(6S)-tetrahydrofolate aminomethyltransferase (ammonia-forming), EC 2.1.2.10
   H2O + 5-10-Methenyltetrahydrofolate <=> 5-Formyltetrahydrofolate + H+  (cytosol)
   Genes: MCX8053067.1

5. Dihydrofolate:NADP+ oxidoreductase, EC 1.5.1.3
   Folate + NADPH + H+ => Dihydrofolate + NADP  (cytosol)

6. 5,6,7,8-Tetrahydrofolate:NADP+ oxidoreductase, EC 1.5.1.3
   NADPH + H+ + Dihydrofolate => NADP + Tetrahydrofolate  (cytosol)

7. Formate:tetrahydrofolate ligase (ADP-forming), EC 6.3.4.3
   ATP + Formate + Tetrahydrofolate => ADP + Phosphate + 10-Formyltetrahydrofolate  (cytosol)
   Genes: MCX8052899.1

Subsystem: One carbon pool by folate